SRR22360832_bin.28 (ParkinsonLab/Chicken_microbiome): L-valine degradation II
Organism: an organism or community that the file does not name
20 reactions and 4 genes.

reaction | equation | compartment | EC | gene rule | PMID
rxn00543_c0: Ethanol:NAD+ oxidoreductase | NAD + Ethanol ⇌ H+ + NADH + Acetaldehyde | cytosol | 1.1.1.1 | k141_157282_17524_15425 | -
rxn00763_c0: Glycerol:NAD+ oxidoreductase | NAD + Glycerol ⇌ H+ + NADH + D-Glyceraldehyde | cytosol | 1.1.1.1 | k141_153302_8563_7511 or k141_157282_17524_15425 | -
rxn00806_c0: L-Leucine:2-oxoglutarate aminotransferase | 2-Oxoglutarate + L-Leucine ⇌ L-Glutamate + 4MOP | cytosol | 2.6.1.42 | k141_29737_17046_16024 or k141_29737_20132_18942 | -
rxn00903_c0: L-Valine:2-oxoglutarate aminotransferase | 2-Oxoglutarate + L-Valine ⇌ L-Glutamate + 3-Methyl-2-oxobutanoate | cytosol | 2.6.1.42 | k141_29737_17046_16024 or k141_29737_20132_18942 | -
rxn01575_c0: L-Isoleucine:2-oxoglutarate aminotransferase | 2-Oxoglutarate + L-Isoleucine ⇌ L-Glutamate + 3MOP | cytosol | 2.6.1.42 | k141_29737_17046_16024 or k141_29737_20132_18942 | -
rxn01530_c0: Retinol:NAD+ oxidoreductase | NAD + Retinol ⇌ H+ + NADH + Retinal | cytosol | 1.1.1.1 | k141_157282_17524_15425 | -
rxn01710_c0: Propane-1,3-diol:NAD+ 1-oxidoreductase | H+ + NADH + Propanal ⇌ NAD + Optal | cytosol | 1.1.1.1 | k141_157282_17524_15425 | -
rxn01902_c0: Phenylethylalcohol:NAD+ oxidoreductase | NAD + 2-phenylethanol ⇌ H+ + NADH + alpha-Tolualdehyde | cytosol | 1.1.1.1 | k141_157282_17524_15425 | -
rxn02996_c0: 4-Hydroxyphenylethanol:NAD+ oxidoreductase | NAD + Tyrosol ⇌ H+ + NADH + 4-Hydroxyphenylacetaldehyde | cytosol | 1.1.1.1 | k141_157282_17524_15425 | -
rxn03282_c0: rxn03282 | NAD + 5beta-Cholestane-3alpha,7alpha,26-triol ⇌ H+ + NADH + 3alpha,7alpha-Dihydroxy-5beta-cholestan-26-al | cytosol | 1.1.1.1 | k141_157282_17524_15425 | -
rxn03333_c0: 3,4-Dihydroxyphenylethyleneglycol:NAD+ oxidoreductase | NAD + 3,4-Dihydroxyphenylethyleneglycol ⇌ H+ + NADH + 3,4-Dihydroxymandelaldehyde | cytosol | 1.1.1.1 | k141_157282_17524_15425 | -
rxn03955_c0: 3-Methylbutanol:NAD(P) oxidoreductase | NAD + Isoamyl alcohol ⇌ H+ + NADH + 3-Methylbutanal | cytosol | 1.1.1.1 | k141_157282_17524_15425 | -
rxn04726_c0: 1-hydroxymethylnaphthalene:NAD+ oxidoreductase | NAD + 1-Naphthalenemethanol ⇌ H+ + NADH + 1-Naphthaldehyde | cytosol | 1.1.1.1 | k141_157282_17524_15425 | -
rxn04736_c0: (2-naphthyl)methanol:NAD+ oxidoreductase | NAD + (2-Naphthyl)methanol ⇌ H+ + NADH + 2-Naphthaldehyde | cytosol | 1.1.1.1 | k141_157282_17524_15425 | -
rxn04908_c0: Trichloroethanol:NAD+ oxidoreductase | H+ + NADH + Chloral hydrate → H2O + NAD + Trichloroethanol | cytosol | 1.1.1.1 | k141_157282_17524_15425 | -
rxn11809_c0: alcophosphamide:NAD+ oxidoreductase | H+ + NADH + Aldophosphamide ⇌ NAD + Alcophosphamide | cytosol | 1.1.1.1 | k141_157282_17524_15425 | -
rxn11834_c0: 2-phenyl-1,3-propanediol monocarbamate:NAD+ oxidoreductase | NAD + 2-Phenyl-1,3-propanediol monocarbamate ⇌ H+ + NADH + 3-Carbamoyl-2-phenylpropionaldehyde | cytosol | 1.1.1.1 | k141_157282_17524_15425 | -
rxn11838_c0: 4-hydroxy-5-phenyltetrahydro-1,3-oxazin-2-one:NAD+ oxidoreductase | NAD + 4-Hydroxy-5-phenyltetrahydro-1,3-oxazin-2-one ⇌ H+ + NADH + 5-Phenyl-1,3-oxazinane-2,4-dione | cytosol | 1.1.1.1 | k141_157282_17524_15425 | -
rxn14054_c0: trans-3-Chloro-2-propene-1-ol:NAD+ oxidoreductase | NAD + trans-3-Chloro-2-propene-1-ol ⇌ H+ + NADH + 3-Chloroallyl aldehyde | cytosol | 1.1.1.1 | k141_157282_17524_15425 | -
rxn14089_c0: cis-3-Chloro-2-propene-1-ol:NAD+ oxidoreductase | NAD + cis-3-Chloro-2-propene-1-ol ⇌ H+ + NADH + cis-3-Chloroallyl aldehyde | cytosol | 1.1.1.1 | k141_157282_17524_15425 | -